One subsystem of Pseudomonas_aeruginosa_F9670_SEED_model (liaochen1988/Source_code_for_Pseudomonas_Metabolomics_Paper), a genome-scale metabolic model of Pseudomonas aeruginosa: 3 reactions and 4 genes.
The model file names no subsystems; reactions are grouped by the subsystem or pathway that their identifiers have in BiGG, VMH, KEGG or MetaCyc, so a group may be only a fragment of its pathway.

reaction | equation | compartment | EC | gene rule | PMID
CTP:ethanolamine-phosphate cytidylyltransferase | CTP + Ciliatine <=> PPi + H+ + CMPciliatine | cytosol_0 | 2.7.7.14 | fig|287.6615.peg.996 or fig|287.6615.peg.5780 | -
(2-Aminoethyl)phosphonate:pyruvate aminotransferase | Pyruvate + Ciliatine <=> L-Alanine + Phosphonoacetaldehyde | cytosol_0 | 2.6.1.37 | fig|287.6615.peg.3981 | -
2-Phosphonoacetaldehyde phosphonohydrolase | H2O + Phosphonoacetaldehyde => Phosphate + H+ + Acetaldehyde | cytosol_0 | 3.11.1.1 | fig|287.6615.peg.3980 | -

Genes: fig|287.6615.peg.996, fig|287.6615.peg.5780, fig|287.6615.peg.3980, fig|287.6615.peg.3981

Subsystem: Phosphonate and phosphinate metabolism